De Novo Triacylglycerol Biosynthesis TG(14:0/18:4(6Z,9Z,12Z,15Z)/22:2(13Z,16Z)) (SMP0088190, PW089209)

Organism: Rattus norvegicus
Category: Metabolic

Steps:
1. NADH + Dihydroxyacetone phosphate + Hydrogen Ion => NAD + Glycerol 3-phosphate; catalysed by Glycerol-3-phosphate dehydrogenase [NAD(+)], cytoplasmic (Gpd1l)
2. Tetradecanoyl-CoA + Glycerol 3-phosphate => Coenzyme A + LPA(14:0/0:0); catalysed by Glycerol-3-phosphate acyltransferase 2, mitochondrial (Gpat2)
3. Transport: LPA(14:0/0:0) [Mitochondrial Outer Membrane] => LPA(14:0/0:0) [Endoplasmic Reticulum Membrane]
4. LPA(14:0/0:0) + Stearidonoyl-CoA => Coenzyme A + PA(14:0/18:4(6Z,9Z,12Z,15Z)); catalysed by 1-acylglycerol-3-phosphate O-acyltransferase 1
5. PA(14:0/18:4(6Z,9Z,12Z,15Z)) + Water => Phosphate + DG(14:0/18:4(6Z,9Z,12Z,15Z)/0:0); catalysed by Lipin 2
6. Docosadienoyl-CoA + DG(14:0/18:4(6Z,9Z,12Z,15Z)/0:0) => Coenzyme A + TG(14:0/18:4(6Z,9Z,12Z,15Z)/22:2(13Z,16Z)); catalysed by Diacylglycerol O-acyltransferase (Dgat1)

Linked pathways:
Glycolysis via Dihydroxyacetone phosphate

Proteins:
Glycerol-3-phosphate dehydrogenase [NAD(+)] (Gpd1l, D3ZAP9); Glycerol-3-phosphate acyltransferase 2, mitochondrial (Gpat2, D3ZI76); 1-acylglycerol-3-phosphate O-acyltransferase 1; Lipin 2; Diacylglycerol O-acyltransferase 1 (Dgat1, Q9ERM3)

Metabolites:
Coenzyme A; DG(14:0/18:4(6Z,9Z,12Z,15Z)/0:0); Dihydroxyacetone phosphate; Docosadienoyl-CoA; Glycerol 3-phosphate; Hydrogen Ion; LPA(14:0/0:0); NAD; NADH; PA(14:0/18:4(6Z,9Z,12Z,15Z)); Phosphate; Stearidonoyl-CoA; TG(14:0/18:4(6Z,9Z,12Z,15Z)/22:2(13Z,16Z)); Tetradecanoyl-CoA; Water

Description:
A triglyceride (TG, triacylglycerol, TAG, or triacylglyceride) is an ester derived from glycerol and three fatty acids. Triglycerides are the main constituents of body fat in humans and other animals, as well as vegetable fat. They are also present in the blood to enable the bidirectional transference of adipose fat and blood glucose from the liver, and are a major component of human skin oils (Wikipedia). De novo biosynthesis of triglycerides is also known as the phosphatidic acid pathway, and it is mainly associated with the liver and adipose tissue. All membrane-localized enzymes are coloured dark green in the image. First, dihydroxyacetone phosphate (or glycerone phosphate) from glycolysis is used by the cytosolic enzyme glycerol-3-phosphate dehydrogenase [NAD(+)] to synthesize sn-glycerol 3-phosphate. Second, the mitochondrial outer membrane enzyme glycerol-3-phosphate acyltransferase esterifies an acyl-group to the sn-1 position of sn-glycerol 3-phosphate to form 1-acyl-sn-glycerol 3-phosphate (lysophosphatidic acid or LPA). The next three steps are localized to the endoplasmic reticulum membrane. The enzyme 1-acyl-sn-glycerol-3-phosphate acyltransferase converts LPA into phosphatidic acid (1,2-diacyl-sn-glycerol 3-phosphate) by esterifying an acyl-group to the sn-2 position of the glycerol backbone. Next, magnesium-dependent phosphatidate phosphatase catalyzes the conversion of phosphatidic acid into diacylglycerol. Last, the enzyme diacylglycerol O-acyltransferase synthesizes triacylglycerol from diacylglycerol and a fatty acyl-CoA.